Geraniol degradation in Limosilactobacillus fermentum
Subsystem of Lactobacillus fermentum strain 279 (Tjmoutinho/Lactobacillus), a genome-scale metabolic model of Limosilactobacillus fermentum. It holds 4 reactions and 2 genes.
The model file names no subsystems; reactions are grouped by the subsystem or pathway that their identifiers have in BiGG, VMH, KEGG or MetaCyc, so a group may be only a fragment of its pathway.

1. rxn07875 (rxn07875_c), EC 1.2.1.-, 1.2.1.86
   H2O + NAD + Geranial ⇌ NADH + 2 H+ + Geranic acid  (cytosol)
   Genes: 1613_._165_._peg_._1324

2. rxn07876 (rxn07876_c), EC 1.2.1.-
   H2O + NAD + (R)-(+)-Citronellal ⇌ NADH + 2 H+ + Citronellate  (cytosol)
   Genes: 1613_._165_._peg_._1324

3. rxn07885 (rxn07885_c), EC 1.2.1.-
   H2O + NAD + (S)-(-)-Citronellal ⇌ NADH + 2 H+ + Citronellate  (cytosol)
   Genes: 1613_._165_._peg_._1324

4. 3-hydroxy-5-methylhex-4-enoyl-CoA:NAD+ oxidoreductase (rxn07883_c), EC 1.1.1.35
   NAD + 3-Hydroxy-5-methylhex-4-enoyl-CoA ⇌ NADH + H+ + 5-Methyl-3-oxo-4-hexenoyl-CoA  (cytosol)
   Genes: 1613_._165_._peg_._1028

Genes: 1613_._165_._peg_._1324, 1613_._165_._peg_._1028